# De Novo Triacylglycerol Biosynthesis TG(18:1(9Z)/18:4(6Z,9Z,12Z,15Z)/18:4(6Z,9Z,12Z,15Z)) (SMP0096096, PW097119)

Organism: Drosophila melanogaster
Category: Metabolic

## Reactions and transport
1. NADH + Dihydroxyacetone phosphate + Hydrogen Ion => NAD + Glycerol 3-phosphate; enzyme: Glycerol-3-phosphate dehydrogenase [NAD(+)], cytoplasmic (Gpdh)
2. Oleoyl-CoA + Glycerol 3-phosphate => Coenzyme A + LPA(18:1(9Z)/0:0); enzyme: BcDNA.GH07066 (mino)
3. Transport: LPA(18:1(9Z)/0:0) [Mitochondrial Outer Membrane] => LPA(18:1(9Z)/0:0) [Endoplasmic Reticulum Membrane]
4. LPA(18:1(9Z)/0:0) + Stearidonoyl-CoA => Coenzyme A + PA(18:1(9Z)/18:4(6Z,9Z,12Z,15Z)); enzyme: 1-acyl-sn-glycerol-3-phosphate acyltransferase (Agpat1)
5. Water + PA(18:1(9Z)/18:4(6Z,9Z,12Z,15Z)) => DG(18:1(9Z)/18:4(6Z,9Z,12Z,15Z)/0:0) + Phosphate; enzyme: Phosphatidate phosphatase (wun)
6. DG(18:1(9Z)/18:4(6Z,9Z,12Z,15Z)/0:0) + Stearidonoyl-CoA => Coenzyme A + TG(18:1(9Z)/18:4(6Z,9Z,12Z,15Z)/18:4(6Z,9Z,12Z,15Z)); enzyme: O-acyltransferase (CG8112)

## Linked pathways
Glycolysis via Dihydroxyacetone phosphate

## Proteins
Putative phosphatidate phosphatase (wun, Q9V576); BcDNA.GH07066 (mino, Q9Y137); O-acyltransferase (CG8112, Q8MYW9); 1-acyl-sn-glycerol-3-phosphate acyltransferase (Agpat1, Q9VYJ4); Glycerol-3-phosphate dehydrogenase [NAD(+)], cytoplasmic (Gpdh, Q9VML0)

## Metabolites
Coenzyme A; DG(18:1(9Z)/18:4(6Z,9Z,12Z,15Z)/0:0); Dihydroxyacetone phosphate; Glycerol 3-phosphate; Hydrogen Ion; LPA(18:1(9Z)/0:0); NAD; NADH; Oleoyl-CoA; PA(18:1(9Z)/18:4(6Z,9Z,12Z,15Z)); Phosphate; Stearidonoyl-CoA; TG(18:1(9Z)/18:4(6Z,9Z,12Z,15Z)/18:4(6Z,9Z,12Z,15Z)); Water

## Description
A triglyceride (TG, triacylglycerol, TAG, or triacylglyceride) is an ester derived from glycerol and three fatty acids. Triglycerides are the main constituents of body fat in humans and other animals, as well as vegetable fat (Wikipedia). De novo biosynthesis of triglycerides is also known as the phosphatidic acid pathway. All membrane-localized enzymes are coloured dark green in the image. First, dihydroxyacetone phosphate (or glycerone phosphate) from glycolysis is used by the cytoplasmic enzyme glycerol-3-phosphate dehydrogenase [NAD(+)] to synthesize sn-glycerol 3-phosphate. Second, the mitochondrial outer membrane enzyme glycerol-3-phosphate acyltransferase esterifies an acyl-group to the sn-1 position of sn-glycerol 3-phosphate to form 1-acyl-sn-glycerol 3-phosphate (lysophosphatidic acid or LPA). The next three steps are localized to the endoplasmic reticulum membrane. The enzyme 1-acyl-sn-glycerol-3-phosphate acyltransferase converts LPA into phosphatidic acid (1,2-diacyl-sn-glycerol 3-phosphate) by esterifying an acyl-group to the sn-2 position of the glycerol backbone. Next, phosphatidate phosphatase catalyzes the conversion of phosphatidic acid into diacylglycerol. Last, the enzyme diacylglycerol O-acyltransferase synthesizes triacylglycerol from diacylglycerol and a fatty acyl-CoA.